One subsystem of Path2Models BMID000000141344, a genome-scale metabolic model of Thermobaculum terrenum (strain ATCC BAA-798 / YNP1): 8 reactions and 4 genes.
The model assigns no subsystems; reactions are grouped by the KEGG pathway of their KEGG reaction, so a group may be only a fragment of its pathway. Arrows are two-way because the pipeline did not curate directions.

- 2 Geranylgeranyl diphosphate <-> diphosphate(3-) + (1R,2R,3R)-prephytoene diphosphate in the intracellular. Geranylgeranyl-diphosphate:geranylgeranyl-diphosphate geranylgeranyltransferase (EC 2.5.1.32, 2.5.1.99), encoded by Tter_2046.
- diphosphate(3-) + 15-cis-phytoene <-> (1R,2R,3R)-prephytoene diphosphate in the intracellular. prephytoene diphosphate:geranylgeranyl-diphosphate geranylgeranyltransferase (EC 2.5.1.32), encoded by Tter_2046.
- diphosphate(3-) + all-trans-phytoene <-> (1R,2R,3R)-prephytoene diphosphate in the intracellular. prephytoene diphosphate:geranylgeranyl-diphosphate geranylgeranyltransferase (EC 2.5.1.32, 2.5.1.99), encoded by Tter_2046 or MetaCyc_GHMJ_2107_MONOMER.
- 2 Farnesyl diphosphate <-> diphosphate(3-) + presqualene diphosphate in the intracellular. farnesyl-diphosphate:farnesyl-diphosphate farnesyltransferase (EC 2.5.1.-, 2.5.1.103, 2.5.1.21, 2.5.1.96), encoded by MetaCyc_GHMJ_2107_MONOMER.
- 15-cis-phytoene + an oxidized electron acceptor <-> all-trans-phytofluene + AH2 in the intracellular. 15-cis-phytoene:acceptor oxidoreductase (EC 1.3.99.-, 1.3.99.28, 1.3.99.29, 1.3.99.30, 1.3.99.31), encoded by Tter_2045 or MetaCyc_GHMJ_2106_MONOMER.
- all-trans-zeta-carotene + AH2 <-> all-trans-phytofluene + an oxidized electron acceptor in the intracellular. 15-cis-phytoene:acceptor oxidoreductase (EC 1.3.5.5, 1.3.99.-, 1.3.99.28, 1.3.99.29, 1.3.99.30, 1.3.99.31), encoded by Tter_2045.
- 2 H2O + lycopene + an oxidized electron acceptor <-> AH2 + dioxygen + neurosporene in the intracellular. Neurosporene, hydrogen-donor:oxygen oxidoreductase (EC 1.3.5.6, 1.3.99.26, 1.3.99.30, 1.3.99.31), encoded by Tter_2045.
- 2 H2O + an oxidized electron acceptor + neurosporene <-> all-trans-zeta-carotene + AH2 + dioxygen in the intracellular. zeta-Carotene, hydrogen-donor:oxygen oxidoreductase (EC 1.3.5.6, 1.3.99.26, 1.3.99.28, 1.3.99.30, 1.3.99.31), encoded by Tter_2045.

Genes: Tter_2046, MetaCyc_GHMJ_2107_MONOMER, Tter_2045, MetaCyc_GHMJ_2106_MONOMER

Subsystem: Carotenoid biosynthesis